Organism: Mus musculus
Category: Metabolite Pathway / Metabolic

Description
A triglyceride (TG, triacylglycerol, TAG, or triacylglyceride) is an ester derived from glycerol and three fatty acids. Triglycerides are the main constituents of body fat in humans and other animals, as well as vegetable fat. They are also present in the blood to enable the bidirectional transference of adipose fat and blood glucose from the liver, and are a major component of human skin oils (Wikipedia). De novo biosynthesis of triglycerides is also known as the phosphatidic acid pathway, and it is mainly associated with the liver and adipose tissue. All membrane-localized enzymes are coloured dark green in the image. First, dihydroxyacetone phosphate (or glycerone phosphate) from glycolysis is used by the cytosolic enzyme glycerol-3-phosphate dehydrogenase [NAD(+)] to synthesize sn-glycerol 3-phosphate. Second, the mitochondrial outer membrane enzyme glycerol-3-phosphate acyltransferase esterifies an acyl-group to the sn-1 position of sn-glycerol 3-phosphate to form 1-acyl-sn-glycerol 3-phosphate (lysophosphatidic acid or LPA). The next three steps are localized to the endoplasmic reticulum membrane. The enzyme 1-acyl-sn-glycerol-3-phosphate acyltransferase converts LPA into phosphatidic acid (1,2-diacyl-sn-glycerol 3-phosphate) by esterifying an acyl-group to the sn-2 position of the glycerol backbone. Next, magnesium-dependent phosphatidate phosphatase catalyzes the conversion of phosphatidic acid into diacylglycerol. Last, the enzyme diacylglycerol O-acyltransferase synthesizes triacylglycerol from diacylglycerol and a fatty acyl-CoA.

Proteins
Diacylglycerol O-acyltransferase 1 (Dgat1, Q9Z2A7); Glycerol-3-phosphate acyltransferase 1, mitochondrial (Gpam, Q61586); Phosphatidate phosphatase LPIN1 (Lpin1, Q91ZP3); 1-acyl-sn-glycerol-3-phosphate acyltransferase beta (Agpat2, Q8K3K7); Glycerol-3-phosphate dehydrogenase [NAD(+)], cytoplasmic (Gpd1, P13707)

Metabolites
Coenzyme A; DG(20:5(5Z,8Z,11Z,14Z,17Z)/22:6(4Z,7Z,10Z,13Z,16Z,19Z)/0:0); Dihydroxyacetone phosphate; Docosahexaenoyl-CoA; Eicosapentaenoyl-CoA; Glycerol 3-phosphate; Hydrogen Ion; LPA(20:5(5Z,8Z,11Z,14Z,17Z)/0:0); NAD; NADH; PA(20:5(5Z,8Z,11Z,14Z,17Z)/22:6(4Z,7Z,10Z,13Z,16Z,19Z)); Phosphate; TG(20:5(5Z,8Z,11Z,14Z,17Z)/22:6(4Z,7Z,10Z,13Z,16Z,19Z)/24:0); Tetracosanoyl-CoA; Water

Reactions
1. NADH + Dihydroxyacetone phosphate + Hydrogen Ion => NAD + Glycerol 3-phosphate; catalysed by Glycerol-3-phosphate dehydrogenase [NAD(+)], cytoplasmic (Gpd1)
2. Eicosapentaenoyl-CoA + Glycerol 3-phosphate => Coenzyme A + LPA(20:5(5Z,8Z,11Z,14Z,17Z)/0:0); catalysed by Glycerol-3-phosphate acyltransferase 1, mitochondrial (Gpam)
3. Transport: LPA(20:5(5Z,8Z,11Z,14Z,17Z)/0:0) [Mitochondrial Outer Membrane] => LPA(20:5(5Z,8Z,11Z,14Z,17Z)/0:0) [Endoplasmic Reticulum Membrane]
4. Docosahexaenoyl-CoA + LPA(20:5(5Z,8Z,11Z,14Z,17Z)/0:0) => Coenzyme A + PA(20:5(5Z,8Z,11Z,14Z,17Z)/22:6(4Z,7Z,10Z,13Z,16Z,19Z)); catalysed by 1-acyl-sn-glycerol-3-phosphate acyltransferase beta (Agpat2)
5. Water + PA(20:5(5Z,8Z,11Z,14Z,17Z)/22:6(4Z,7Z,10Z,13Z,16Z,19Z)) => Phosphate + DG(20:5(5Z,8Z,11Z,14Z,17Z)/22:6(4Z,7Z,10Z,13Z,16Z,19Z)/0:0); catalysed by Phosphatidate phosphatase LPIN1 (Lpin1)
6. Tetracosanoyl-CoA + DG(20:5(5Z,8Z,11Z,14Z,17Z)/22:6(4Z,7Z,10Z,13Z,16Z,19Z)/0:0) => Coenzyme A + TG(20:5(5Z,8Z,11Z,14Z,17Z)/22:6(4Z,7Z,10Z,13Z,16Z,19Z)/24:0); catalysed by Diacylglycerol O-acyltransferase 1 (Dgat1)

Linked pathways
Glycolysis via Dihydroxyacetone phosphate

References
PMID 8944226, PMID 3027100, PMID 3755721, PMID 3015943, PMID 11792863, PMID 11138012, PMID 16141072

Pathway: De Novo Triacylglycerol Biosynthesis TG(20:5(5Z,8Z,11Z,14Z,17Z)/22:6(4Z,7Z,10Z,13Z,16Z,19Z)/24:0) (SMP0068234, PW069244)